One subsystem of 47839.7 (emmamglass/ProbioticsAndWomensHealth), a genome-scale metabolic model of Mycobacterium triplex: 9 reactions and 14 genes.
The model file names no subsystems; reactions are grouped by the subsystem or pathway that their identifiers have in BiGG, VMH, KEGG or MetaCyc, so a group may be only a fragment of its pathway.
Gene identifiers with a prefix, such as bhz:ACR54_02438, appear to be sequence matches in KEGG and can belong to other species.

- Methylisocitrate <=> Succinate + Pyruvate in the cytosol. (2S,3R)-3-Hydroxybutane-1,2,3-tricarboxylate pyruvate-lyase (EC 4.1.3.30), encoded by bhz:ACR54_02438 or psee:FRP1_14360 or mfj:MFLOJ_47760.
- Pyruvate + Malonyl-CoA <=> Acetyl-CoA + Oxaloacetate in the cytosol. Malonyl-Coa:Pyruvate Carboxytransferase (EC 2.1.3.1), encoded by bsol:FSW04_00200.
- Propionate + ATP => Propionyladenylate + PPi in the cytosol. ATP:propanoate adenyltransferase (EC 6.2.1.1, 6.2.1.17), encoded by rch:RUM_09930 or lok:Loa_02491 or mfj:MFLOJ_39650 or msv:Mesil_1587.
- CoA + Propionyladenylate <=> AMP + H+ + Propionyl-CoA in the cytosol. Propionyladenylate:Coa Propionyltransferase (EC 6.2.1.1, 6.2.1.17), encoded by rch:RUM_09930 or lok:Loa_02491 or mfj:MFLOJ_39650 or msv:Mesil_1587.
- CoA + 2-Oxobutyrate + 2 Oxidizedferredoxin <=> CO2 + H+ + Propionyl-CoA + 2 Reducedferredoxin in the cytosol. 2-oxobutanoate:ferredoxin 2-oxidoreductase (CoA-propanoylating) (EC 1.2.7.1, 1.2.7.2), encoded by pleo:OHA_1_03389.
- Phosphate + Propionyl-CoA <=> Propionyl phosphate + CoA in the cytosol. PTAALT-RXN (EC 2.3.1.-, 2.3.1.222, 2.3.1.8), encoded by mfj:MFLOJ_28820.
- ATP + Propionate <=> ADP + Propionyl phosphate in the cytosol. ATP:propanoate phosphotransferase (EC 2.7.2.1, 2.7.2.15), encoded by mfj:MFLOJ_28810.
- Propionate + ATP + CoA <=> ADP + Phosphate + Propionyl-CoA in the cytosol. Propanoate:CoA ligase (ADP-forming) (EC 6.2.1.13), encoded by ths:TES1_1345.
- 2-Methylcitrate <=> cis-2-Methylaconitate + H2O in the cytosol. 2-Hydroxybutane-1,2,3-tricarboxylate hydro-lyase (EC 4.2.1.79), encoded by mfj:MFLOJ_47750 or mfj:MFLOJ_33150.

Genes: bhz:ACR54_02438, psee:FRP1_14360, mfj:MFLOJ_47760, rch:RUM_09930, lok:Loa_02491, mfj:MFLOJ_39650, msv:Mesil_1587, pleo:OHA_1_03389, mfj:MFLOJ_28820, mfj:MFLOJ_28810, mfj:MFLOJ_47750, mfj:MFLOJ_33150, ths:TES1_1345, bsol:FSW04_00200

Subsystem: Propanoate metabolism